HOT1A3_Majority_nogap_model_SEED_model (wosnat/HOT1A3-model): Nicotinate and nicotinamide metabolism
Organism: an organism or community that the file does not name
13 reactions and 17 genes.
The model file names no subsystems; reactions are grouped by the subsystem or pathway that their identifiers have in BiGG, VMH, KEGG or MetaCyc, so a group may be only a fragment of its pathway.

- NAD + NADPH → NADH + NADP in the cytosol_0. NADPH:NAD+ oxidoreductase (B-specific) (EC 1.6.1.1, 1.6.1.2, 1.6.1.3), encoded by ACZ81_RS18910 or ACZ81_RS18900 or ACZ81_RS08905 or ACZ81_RS16255 or ACZ81_RS18905.
- ATP + NAD ⇌ NADP + ADP + H+ in the cytosol_0. ATP:NAD+ 2'-phosphotransferase (EC 2.7.1.23), encoded by ACZ81_RS06990.
- H2O + NAD → AMP + 2 H+ + Nicotinamide ribonucleotide in the cytosol_0. NAD+ phosphohydrolase (EC 3.6.1.22, 3.6.1.9), encoded by ACZ81_RS01140 or ACZ81_RS18345.
- H2O + Nicotinamide ribonucleotide → Phosphate + N-Ribosylnicotinamide in the cytosol_0. Nicotinamide ribonucleotide phosphohydrolase (EC 3.1.3.5), encoded by ACZ81_RS19360 or ACZ81_RS03135.
- H2O + Nicotinamide ribonucleotide ⇌ NH3 + Nicotinate ribonucleotide in the cytosol_0. Nicotinamide-D-ribonucleotide amidohydrolase (EC 3.5.1.42), encoded by ACZ81_RS04590.
- H2O + Nicotinate ribonucleotide → Phosphate + Nicotinate D-ribonucleoside in the cytosol_0. Nicotinate D-ribonucleotide phosphohydrolase (EC 3.1.3.5), encoded by ACZ81_RS19360 or ACZ81_RS03135.
- H2O + Deamido-NAD ⇌ AMP + 2 H+ + Nicotinate ribonucleotide in the cytosol_0. Deamino-NAD+ nucleotidohydrolase (EC 3.6.1.22, 3.6.1.9), encoded by ACZ81_RS01140.
- ATP + Nicotinate ribonucleotide → PPi + Deamido-NAD in the cytosol_0. ATP:nicotinamide-nucleotide adenylyltransferase (EC 2.7.7.1, 2.7.7.18), encoded by ACZ81_RS09325.
- ATP + NH3 + Deamido-NAD → NAD + PPi + AMP + 2 H+ in the cytosol_0. deamido NAD plus ammonia ligase AMP forming (EC 6.3.1.5, 6.3.5.1), encoded by ACZ81_RS13180.
- O2 + L-Aspartate → H2O2 + H+ + Iminoaspartate in the cytosol_0. L aspartate oxygen oxidoreductase (EC 1.4.3.16), encoded by ACZ81_RS13140.
- Glycerone-phosphate + Iminoaspartate → 2 H2O + Phosphate + Quinolinate in the cytosol_0. glycerone phosphate iminosuccinate alkyltransferase cyclizing (EC 2.5.1.72), encoded by ACZ81_RS06460.
- H+ + PRPP + Quinolinate → CO2 + PPi + Nicotinate ribonucleotide in the cytosol_0. Nicotinate nucleotide pyrophosphate phosphoribosyltransferase carboxylating (EC 2.4.2.19), encoded by ACZ81_RS14680.
- NH3 + Maleate ⇌ H2O + Maleamate in the cytosol_0. maleamate amidohydrolase (EC 3.5.1.107), encoded by ACZ81_RS12425.